KBase model GCF_001314325.1: Pantothenate and CoA biosynthesis
Organism: Sphingopyxis macrogoltabida
11 reactions and 8 genes.
The model file names no subsystems; reactions are grouped by the subsystem or pathway that their identifiers have in BiGG, VMH, KEGG or MetaCyc, so a group may be only a fragment of its pathway.

reaction | equation | compartment | EC | gene rule | PMID
rxn06023_c0: CoA:apo-[acyl-carrier-protein] pantetheinephosphotransferase | CoA + apo-ACP <-> Adenosine 3-5-bisphosphate + ACP | cytosol | 2.7.8.-, 2.7.8.7 | LH19_RS14635 | -
rxn12510_c0: ATP:pantothenate 4'-phosphotransferase | ATP + PAN <-> ADP + H+ + 4-phosphopantothenate | cytosol | 2.7.1.33 | LH19_RS09225 | -
rxn09177_c0: (R)-4'-Phosphopantothenate:L-cysteine ligase | CTP + L-Cysteine + 4-phosphopantothenate -> PPi + CMP + 2 H+ + (R)-4'-Phosphopantothenoyl-L-cysteine | cytosol | 6.3.2.5 | LH19_RS24950 | -
rxn02341_c0: N-[(R)-4'-Phosphopantothenoyl]-L-cysteine carboxy-lyase | H+ + (R)-4'-Phosphopantothenoyl-L-cysteine -> CO2 + Phosphopantetheine | cytosol | 4.1.1.36 | LH19_RS24950 | -
rxn02175_c0: ATP:pantetheine-4'-phosphate adenylyltransferase | ATP + Phosphopantetheine <-> PPi + Dephospho-CoA | cytosol | 2.7.7.3 | LH19_RS01610 | -
rxn00100_c0: ATP:dephospho-CoA 3'-phosphotransferase | ATP + Dephospho-CoA -> ADP + CoA + H+ | cytosol | 2.7.1.24 | LH19_RS23415 | -
rxn12512_c0: (R)-4'-Phosphopantothenate:L-cysteine ligase | ATP + L-Cysteine + 4-phosphopantothenate -> PPi + AMP + 2 H+ + (R)-4'-Phosphopantothenoyl-L-cysteine | cytosol | 6.3.2.5, 6.3.2.51 | LH19_RS24950 | -
rxn01790_c0: (R)-Pantoate:NADP+ 2-oxidoreductase | NADP + Pantoate <-> NADPH + H+ + 2-Dehydropantoate | cytosol | 1.1.1.169 | LH19_RS12320 | -
rxn00912_c0: 5,10-Methylenetetrahydrofolate:3-methyl-2-oxobutanoate hydroxymethyltransferase | H2O + 3-Methyl-2-oxobutanoate + 5-10-Methylenetetrahydrofolate <-> Tetrahydrofolate + 2-Dehydropantoate | cytosol | 2.1.2.11 | LH19_RS01535 | -
rxn02186_c0: 2,3-Dihydroxy-3-methylbutanoate:NADP+ oxidoreductase (isomerizing) | NADPH + H+ + ALCTT <-> NADP + 2,3-Dihydroxy-isovalerate | cytosol | 1.1.1.86 | LH19_RS12320 | -
rxn00898_c0: 2,3-Dihydroxy-3-methylbutanoate hydro-lyase | 2,3-Dihydroxy-isovalerate -> H2O + 3-Methyl-2-oxobutanoate | cytosol | 4.2.1.9 | LH19_RS07570 | -

Genes: LH19_RS24950, LH19_RS07570, LH19_RS23415, LH19_RS01610, LH19_RS14635, LH19_RS09225, LH19_RS12320, LH19_RS01535